AGORA2 Salmonella enterica subsp enterica serovar Enteritidis str 543463 40 18: Pentose and glucuronate interconversions
Organism: Salmonella enterica subsp enterica serovar Enteritidis str 543463 40 18
16 reactions and 18 genes.

1. arabinose-5-phosphate isomerase, EC 5.3.1.13
   D-ribulose 5-phosphate(2-) <-> D-Arabinose 5-phosphate  (cytosol)
   Genes: SEEE4018_RS34880

2. altronate hydrolase, EC 4.2.1.7
   D-Altronate -> 2-Dehydro-3-deoxy-D-gluconate + H2O  (cytosol)
   Genes: SEEE4018_RS42860

3. 2-dehydro-3-deoxygluconokinase, EC 2.7.1.178, 2.7.1.45
   2-Dehydro-3-deoxy-D-gluconate + ATP -> 2-Dehydro-3-deoxy-D-gluconate 6-phosphate + ADP + H+  (cytosol)
   Genes: SEEE4018_RS31705

4. L-arabinose isomerase, EC 5.3.1.4
   L-arabinose <-> L-Ribulose  (cytosol)
   Genes: SEEE4018_RS41140

5. glucuronate isomerase (D-glucuronate), EC 5.3.1.12
   D-glucuronate <-> D-Fructuronate  (cytosol)
   Genes: SEEE4018_RS36505

6. Mannonate oxidoreductase, EC 1.1.1.57
   D-Mannonate + NAD+ <-> D-Fructuronate + H+ + NADH  (cytosol)
   Genes: SEEE4018_RS36240 or SEEE4018_RS43620 or SEEE4018_RS36500

7. glucuronate isomerase (D-galacturonate), EC 5.3.1.12
   D-Galacturonate <-> D-Tagaturonate  (cytosol)
   Genes: SEEE4018_RS36505

8. 3-keto-L-gulonate 6-phosphate decarboxylase, EC 4.1.1.85
   3-keto-L-gulonate-6-phosphate + H+ -> CO2 + L-Xylulose 5-phosphate  (cytosol)
   Genes: SEEE4018_RS28530

9. L-ribulose-5-phosphate 3-epimerase, EC 5.1.3.22, 5.-.-.-
   L-Ribulose 5-phosphate <-> L-Xylulose 5-phosphate  (cytosol)
   Genes: 984216.3.1372_38.peg or 984216.3.466_38.peg or 984216.3.824_37.peg

10. Lacaldehyde reductase (R-propane-1,2-diol forming), NADPH, EC 1.1.1.21
   H+ + (R)-lactaldehyde + NADPH <-> (R)-propane-1,2-diol + NADP+  (cytosol)
   Genes: SEEE4018_RS31980

11. D-mannonate hydrolyase, EC 4.2.1.8
   D-Mannonate -> 2-Dehydro-3-deoxy-D-gluconate + H2O  (cytosol)
   Genes: SEEE4018_RS36495

12. L-ribulose-phosphate 4-epimerase, EC 5.1.3.4
   L-Ribulose 5-phosphate <-> D-xylulose 5-phosphate(2-)  (cytosol)
   Genes: SEEE4018_RS41145

13. Rhamnulokinase, EC 2.7.1.5
   ATP + L-xylulose <-> ADP + H+ + L-Xylulose 1-phosphate  (cytosol)
   Genes: SEEE4018_RS27135

14. xylose isomerase, EC 5.3.1.5
   aldehydo-D-xylose <-> D-xylulose  (cytosol)
   Genes: SEEE4018_RS38060

15. 3-Dehydro-L-gulonate:NAD+ 2-oxidoreductase, EC 1.1.1.130
   3-dehydro-L-gulonate + NADP+ <-> (4R,5S)-4,5,6-trihydroxy-2,3-dioxohexanoate + H+ + NADPH  (cytosol)
   Genes: SEEE4018_RS38095

16. 2,3 dioxo-L-gulonate reductase, EC 1.1.1.-
   (4R,5S)-4,5,6-trihydroxy-2,3-dioxohexanoate + H+ + NADH -> 3-dehydro-L-gulonate + NAD+  (cytosol)
   Genes: SEEE4018_RS38095

Genes: SEEE4018_RS38095, SEEE4018_RS34880, SEEE4018_RS42860, SEEE4018_RS41140, SEEE4018_RS31705, SEEE4018_RS36505, SEEE4018_RS28530, SEEE4018_RS31980, SEEE4018_RS36240, SEEE4018_RS43620, SEEE4018_RS36500, SEEE4018_RS36495, 984216.3.1372_38.peg, 984216.3.466_38.peg, 984216.3.824_37.peg, SEEE4018_RS41145, SEEE4018_RS27135, SEEE4018_RS38060